L-histidine degradation II in Opitutus sp. GAS368
Subsystem of Opitutus_sp_GAS368 (AuReMe/HoloInteract), a genome-scale metabolic model of Opitutus sp. GAS368. It holds 3 reactions and 3 genes.

1. histidine ammonia-lyase (HISTIDINE-AMMONIA-LYASE-RXN)
   L-histidine → ammonium + urocanate  (cytosol)
   Genes: BLU29_RS15235

2. urocanate hydratase (UROCANATE-HYDRATASE-RXN)
   urocanate + H2O → 4-imidazolone-5-propanoate  (cytosol)
   Genes: BLU29_RS15230

3. imidazolonepropionase (IMIDAZOLONEPROPIONASE-RXN)
   4-imidazolone-5-propanoate + H2O → N-formimino-L-glutamate  (cytosol)
   Genes: BLU29_RS15220